AGORA2 Escherichia coli O104 H4 str 11 4632 C1: Plant polysaccharide degradation
Organism: Escherichia coli O104 H4 str 11 4632 C1
6 reactions and 6 genes.

1. UDP-apiose:apigenin 7-O-beta-D-glucoside 2-O-beta-D-apiofuranosyltransferase (ABGAFT)
   Apigenin 7-O-beta-D-glucoside + UDP-apiose <=> Apigenin 7-O-[beta-D-apiosyl-(1->2)-beta-D-glucoside] + proton + UDP  (cytosol)
   Genes: EUKG_RS15170

2. ATP:L-arabinose 1-phosphotransferase (ARABPT)
   L-arabinose + ATP <=> ADP + beta-L-Arabinose 1-phosphate  (cytosol)
   Genes: WP_000144117.1 or EUKG_RS19795

3. a-galactosidase (melibiose) (GALS3), EC 3.2.1.22
   Water + Melibiose => D-Galactose + D-glucose  (cytosol)
   Genes: EUKG_RS18730
   MetaNetX MNXR93706

4. a-galactosidase (stachyose) (STYSGH), EC 3.2.1.22
   Water + Stachyose <=> D-Galactose + Raffinose  (cytosol)
   Genes: EUKG_RS18730
   MetaNetX MNXR35877

5. Raffinose galactohydrolase (RAFGH), EC 3.2.1.22
   Water + Raffinose => D-Galactose + Sucrose  (cytosol)
   Genes: EUKG_RS18730
   MetaNetX MNXR32322

6. sucrose hydrolyzing enzyme (SUCR), EC 3.2.1.26
   Water + Sucrose => D-Fructose + D-glucose  (cytosol)
   Genes: EUKG_RS13715 or WP_000649004.1
   MetaNetX MNXR93687

Genes: EUKG_RS15170, WP_000144117.1, EUKG_RS19795, EUKG_RS18730, EUKG_RS13715, WP_000649004.1